A KEGG organism pathway
Organism: Bacillus nitratireducens (Prokaryotes > Bacteria > Bacilli > Bacillus) (part 7 of 8)
Derived from the reference map by orthology, which does not show that the pathway is active here.

## Further reactions
- UMP <=> Uridine. dUTP + Uridine <=> dUDP + UMP (R02332). Catalysed by uridine kinase: GSN03_05300, GSN03_14515, GSN03_20840.
- Thiamin diphosphate <=> Thiamin monophosphate. Thiamin diphosphate + H2O <=> Thiamin monophosphate + Orthophosphate (R00615, EC 3.6.1.-). Catalysed by ribosome biogenesis GTPase / thiamine phosphate phosphatase: rsgA.
- Thiamin diphosphate <=> Thiamin triphosphate. Thiamin diphosphate + ADP <=> Thiamin triphosphate + AMP (R11319, EC 2.7.4.3). Catalysed by adenylate kinase: GSN03_00715.
- 1-Phosphatidyl-D-myo-inositol <=> Inositol 1-phosphate. 1-Phosphatidyl-D-myo-inositol + H2O <=> Inositol 1-phosphate + 1,2-Diacyl-sn-glycerol (R03332, EC 3.1.4.3, 4.6.1.13). Catalysed by phospholipase C: GSN03_03675, GSN03_26865; 1-phosphatidylinositol phosphodiesterase: GSN03_12310.
- Inositol 1-phosphate <=> myo-Inositol. Inositol 1-phosphate + H2O <=> myo-Inositol + Orthophosphate (R01185, EC 3.1.3.25). Catalysed by myo-inositol-1(or 4)-monophosphatase: GSN03_18720.
- 5-Deoxy-D-glucuronate <=> 2-Deoxy-5-keto-D-gluconic acid (R08503, EC 5.3.1.30). Catalysed by 5-deoxy-glucuronate isomerase: GSN03_27300.
- Links Menaquinol and Menaquinone. 2 Menaquinol + Oxygen + n H+ <=> 2 Menaquinone + 2 H2O + n H+ (R09492, EC 7.1.1.5). Catalysed by cytochrome aa3-600 menaquinol oxidase subunit II: GSN03_03830; cytochrome aa3-600 menaquinol oxidase subunit I: qoxB (GSN03_03825); cytochrome aa3-600 menaquinol oxidase subunit III: qoxC (GSN03_03820); cytochrome aa3-600 menaquinol oxidase subunit IV: qoxD (GSN03_03815).
- Menaquinone <=> Menaquinol. Menaquinone + H+ + NADH <=> Menaquinol + NAD+ (R02964, EC 1.6.5.2). Catalysed by NAD(P)H dehydrogenase (quinone): GSN03_15755, GSN03_23700.
- 2-Polyprenyl-6-methoxy-1,4-benzoquinone <=> 2-Polyprenyl-3-methyl-6-methoxy-1,4-benzoquinone. 2-Polyprenyl-6-methoxy-1,4-benzoquinone + S-Adenosyl-L-methionine <=> 2-Polyprenyl-3-methyl-6-methoxy-1,4-benzoquinone + S-Adenosyl-L-homocysteine (R08774). Catalysed by demethylmenaquinone methyltransferase / 2-methoxy-6-polyprenyl-1,4-benzoquinol methylase: GSN03_07665.
- Links Ubiquinol and Ubiquinone. 2 Ubiquinol + Oxygen + 4 H+ <=> 2 Ubiquinone + 2 H2O + 4 H+ (R11325, EC 7.1.1.7). Catalysed by cytochrome bd ubiquinol oxidase subunit I: cydA (GSN03_09495), cydA (GSN03_22870), cydA (GSN03_24825); cytochrome bd ubiquinol oxidase subunit II: cydB (GSN03_09500), GSN03_18830, cydB (GSN03_22875), GSN03_24830.
- L-Homocysteine <=> Hydrogen sulfide. L-Homocysteine + H2O <=> Hydrogen sulfide + Ammonia + 2-Oxobutanoate (R01283, EC 4.4.1.2). Catalysed by cystathionine gamma-lyase / homocysteine desulfhydrase: GSN03_20800.
- L-Homocysteine <=> L-Methionine. S-Methyl-L-methionine + L-Homocysteine <=> 2 L-Methionine (R11063, EC 2.1.1.10). Catalysed by homocysteine S-methyltransferase: mmuM (GSN03_27340).
- meso-2,6-Diaminoheptanedioate <=> UDP-N-acetylmuramoyl-L-alanyl-gamma-D-glutamyl-meso-2,6-diaminopimelate. ATP + UDP-N-acetylmuramoyl-L-alanyl-D-glutamate + meso-2,6-Diaminoheptanedioate <=> ADP + Orthophosphate + UDP-N-acetylmuramoyl-L-alanyl-gamma-D-glutamyl-meso-2,6-diaminopimelate (R02788, EC 6.3.2.13). Catalysed by UDP-N-acetylmuramoyl-L-alanyl-D-glutamate--2,6-diaminopimelate ligase: murE (GSN03_18505).
- UDP-N-acetylmuramoyl-L-alanyl-gamma-D-glutamyl-meso-2,6-diaminopimelate <=> UDP-N-acetylmuramoyl-L-alanyl-D-glutamyl-6-carboxy-L-lysyl-D-alanyl-D-alanine. ATP + UDP-N-acetylmuramoyl-L-alanyl-gamma-D-glutamyl-meso-2,6-diaminopimelate + D-Alanyl-D-alanine <=> ADP + Orthophosphate + UDP-N-acetylmuramoyl-L-alanyl-D-glutamyl-6-carboxy-L-lysyl-D-alanyl-D-alanine (R04617, EC 6.3.2.10). Catalysed by UDP-N-acetylmuramoyl-tripeptide--D-alanyl-D-alanine ligase: murF (GSN03_01250).
- UDP-N-acetylmuramoyl-L-alanyl-D-glutamyl-6-carboxy-L-lysyl-D-alanyl-D-alanine <=> Undecaprenyl-diphospho-N-acetylmuramoyl-L-alanyl-D-glutamyl-meso-2,6-diaminopimeloyl-D-alanyl-D-alanine. UDP-N-acetylmuramoyl-L-alanyl-D-glutamyl-6-carboxy-L-lysyl-D-alanyl-D-alanine + di-trans,poly-cis-Undecaprenyl phosphate <=> UMP + Undecaprenyl-diphospho-N-acetylmuramoyl-L-alanyl-D-glutamyl-meso-2,6-diaminopimeloyl-D-alanyl-D-alanine (R05630, EC 2.7.8.13). Catalysed by phospho-N-acetylmuramoyl-pentapeptide-transferase: mraY (GSN03_18500).
- Undecaprenyl-diphospho-N-acetylmuramoyl-L-alanyl-D-glutamyl-meso-2,6-diaminopimeloyl-D-alanyl-D-alanine <=> Undecaprenyl-diphospho-N-acetylmuramoyl-(N-acetylglucosamine)-L-alanyl-D-glutamyl-meso-2,6-diaminopimeloyl-D-alanyl-D-alanine. Undecaprenyl-diphospho-N-acetylmuramoyl-L-alanyl-D-glutamyl-meso-2,6-diaminopimeloyl-D-alanyl-D-alanine + UDP-N-acetyl-alpha-D-glucosamine <=> Undecaprenyl-diphospho-N-acetylmuramoyl-(N-acetylglucosamine)-L-alanyl-D-glutamyl-meso-2,6-diaminopimeloyl-D-alanyl-D-alanine + UDP (R05032, EC 2.4.1.227). Catalysed by UDP-N-acetylglucosamine--N-acetylmuramyl-(pentapeptide) pyrophosphoryl-undecaprenol N-acetylglucosamine transferase: GSN03_17655, murG (GSN03_18485), GSN03_20245.
- Sucrose <=> D-Glucose + D-Fructose. Sucrose + H2O <=> D-Fructose + D-Glucose (R00801, EC 3.2.1.10, 3.2.1.20). Catalysed by oligo-1,6-glucosidase: GSN03_19010; alpha-glucosidase: GSN03_02045.
- alpha,alpha'-Trehalose 6-phosphate <=> D-Glucose. H2O + alpha,alpha'-Trehalose 6-phosphate <=> D-Glucose + D-Glucose 6-phosphate (R00837, EC 3.2.1.93). Catalysed by trehalose-6-phosphate hydrolase: treC (GSN03_03445).
- Cellobiose <=> D-Glucose. Cellobiose + H2O <=> 2 D-Glucose (R00306, EC 3.2.1.21). Catalysed by beta-glucosidase: GSN03_14415.
- Cellodextrin <=> Cellobiose. Cellodextrin + (n-2) H2O <=> (n-2) D-Glucose + Cellobiose (R02887, EC 3.2.1.21). Catalysed by beta-glucosidase: GSN03_14415.
- beta-D-Glucoside <=> D-Glucose. beta-D-Glucoside + H2O <=> D-Glucose + ROH (R03527, EC 3.2.1.21). Catalysed by beta-glucosidase: GSN03_14415.
- D-Glucuronolactone <=> D-Glucarate. D-Glucuronolactone + NAD+ + 2 H2O <=> D-Glucarate + NADH + H+ (R02957, EC 1.2.1.3). Catalysed by aldehyde dehydrogenase (NAD+): GSN03_06520, GSN03_13660, dhaS, GSN03_27000.
- O-Succinyl-L-homoserine <=> 2-Oxobutanoate. O-Succinyl-L-homoserine + H2O <=> 2-Oxobutanoate + Succinate + Ammonia (R00999, EC 2.5.1.48). Catalysed by cystathionine gamma-synthase: metI.
- O-Succinyl-L-homoserine <=> L-Homocysteine. O-Succinyl-L-homoserine + Hydrogen sulfide <=> L-Homocysteine + Succinate (R01288, EC 2.5.1.48). Catalysed by cystathionine gamma-synthase: metI.
- Indole-3-acetaldehyde <=> Indole-3-acetate. Indole-3-acetaldehyde + NAD+ + H2O <=> Indole-3-acetate + NADH + H+ (R02678, EC 1.2.1.3). Catalysed by aldehyde dehydrogenase (NAD+): GSN03_06520, GSN03_13660, dhaS, GSN03_27000.
- L-Tryptophan <=> Indolepyruvate. L-Tryptophan + H2O + Oxygen <=> Indolepyruvate + Ammonia + Hydrogen peroxide (R00677, EC 1.4.3.2). Catalysed by L-amino-acid oxidase: GSN03_09425, GSN03_09860.
- (Indol-3-yl)acetamide <=> Indole-3-acetate. (Indol-3-yl)acetamide + H2O <=> Indole-3-acetate + Ammonia (R03096, EC 3.5.1.4). Catalysed by amidase: GSN03_09405, GSN03_13240.
- 4-Hydroxybenzoyl-CoA <=> 4-Hydroxybenzoate. 4-Hydroxybenzoyl-CoA + H2O <=> 4-Hydroxybenzoate + CoA (R01301, EC 3.1.2.23). Catalysed by 4-hydroxybenzoyl-CoA thioesterase: GSN03_14695.
- L-Formylkynurenine <=> Formylanthranilate. L-Formylkynurenine + H2O <=> Formylanthranilate + L-Alanine (R03936, EC 3.7.1.3). Catalysed by kynureninase: kynU.
- Formylanthranilate <=> Anthranilate. Formylanthranilate + H2O <=> Formate + Anthranilate (R00988, EC 3.5.1.9). Catalysed by arylformamidase: kynB.
- Anthranilate <=> L-Kynurenine. L-Kynurenine + H2O <=> Anthranilate + L-Alanine (R00987, EC 3.7.1.3). Catalysed by kynureninase: kynU.
- Anthranilate <=> 3-Hydroxyanthranilate. Anthranilate + FADH2 + Oxygen <=> 3-Hydroxyanthranilate + FAD + H2O (R09517, EC 1.14.14.8). Catalysed by anthranilate 3-monooxygenase (FAD) / 4-hydroxyphenylacetate 3-monooxygenase: GSN03_10105.
- 3-Hydroxyanthranilate <=> Cinnavalininate. 2 3-Hydroxyanthranilate + 4 Oxygen <=> Cinnavalininate + 2 Superoxide + 2 Hydrogen peroxide + 2 H+ (R02670, EC 1.11.1.6). Catalysed by catalase: katB (GSN03_05945), GSN03_14570, GSN03_22735.
- Nicotinate D-ribonucleotide <=> Nicotinate. Nicotinate D-ribonucleotide + Diphosphate + ADP + Orthophosphate <=> Nicotinate + 5-Phospho-alpha-D-ribose 1-diphosphate + ATP + H2O + H+ (R01724, EC 6.3.4.21). Catalysed by nicotinate phosphoribosyltransferase: GSN03_03275, GSN03_22305.
- Nicotinate D-ribonucleotide <=> Nicotinate D-ribonucleoside. Nicotinate D-ribonucleotide + H2O <=> Nicotinate D-ribonucleoside + Orthophosphate (R03346, EC 3.1.3.5). Catalysed by 5'-nucleotidase: GSN03_19455.
- Nicotinate D-ribonucleoside <=> Nicotinate. Nicotinate D-ribonucleoside + Orthophosphate <=> Nicotinate + alpha-D-Ribose 1-phosphate + H+ (R02295, EC 2.4.2.1). Catalysed by purine-nucleoside phosphorylase: GSN03_19385; purine-nucleoside phosphorylase: deoD.
- NAD+ <=> NADP+. ATP + NAD+ <=> ADP + NADP+ (R00104, EC 2.7.1.23). Catalysed by NAD+ kinase: GSN03_06160, GSN03_22070.
- NAD+ <=> Nicotinamide. NAD+ + Histone N6-acetyl-L-lysine + H2O <=> Nicotinamide + Histone-L-lysine + O-Acetyl-ADP-ribose + H+ (R10633, EC 2.3.1.286). Catalysed by NAD-dependent protein deacetylase/lipoamidase: GSN03_14925.
- NAD+ <=> Nicotinamide. NAD+ + Protein N6-acetyl-L-lysine + H2O <=> Nicotinamide + Protein lysine + O-Acetyl-ADP-ribose + H+ (R10634, EC 2.3.1.286). Catalysed by NAD-dependent protein deacetylase/lipoamidase: GSN03_14925.
- dGDP <=> dGTP. dGTP + Pyruvate <=> dGDP + Phosphoenolpyruvate (R01858, EC 2.7.1.40). Catalysed by pyruvate kinase: GSN03_15840, pyk.
- dGDP <=> dGMP. ATP + dGMP <=> ADP + dGDP (R02090, EC 2.7.4.8). Catalysed by guanylate kinase: GSN03_18290.
- dCDP <=> dCMP. ATP + dCMP <=> ADP + dCDP (R01665, EC 2.7.4.25). Catalysed by CMP/dCMP kinase: GSN03_07585.
- 4-Methyl-2-oxopentanoate <=> L-Leucine. L-Leucine + H2O + NAD+ <=> 4-Methyl-2-oxopentanoate + Ammonia + NADH + H+ (R01088, EC 1.4.1.9). Catalysed by leucine dehydrogenase: GSN03_19775.
- Links Enzyme N6-(lipoyl)lysine + 4-Methyl-2-oxopentanoate and [Dihydrolipoyllysine-residue (2-methylpropanoyl)transferase] S-(3-methylbutanoyl)dihydrolipoyllysine. 4-Methyl-2-oxopentanoate + Enzyme N6-(lipoyl)lysine <=> [Dihydrolipoyllysine-residue (2-methylpropanoyl)transferase] S-(3-methylbutanoyl)dihydrolipoyllysine + CO2 (R01702, EC 1.2.4.4). Catalysed by 2-oxoisovalerate dehydrogenase E1 component subunit alpha: bfmBAA; 2-oxoisovalerate dehydrogenase E1 component subunit beta: bfmBAB.
- L-Alanine <=> Pyruvate. L-Alanine + NAD+ + H2O <=> Pyruvate + Ammonia + NADH + H+ (R00396, EC 1.4.1.1). Catalysed by alanine dehydrogenase: ald (GSN03_03250), ald (GSN03_21975).
- L-Alanine <=> D-Alanine (R00401, EC 5.1.1.1). Catalysed by alanine racemase: alr (GSN03_01280), GSN03_10190.
- 2,3-Dihydroxytoluene <=> 2-Hydroxy-6-keto-2,4-heptadienoate. 2,3-Dihydroxytoluene + Oxygen <=> 2-Hydroxy-6-keto-2,4-heptadienoate (R04089, EC 1.13.11.2). Catalysed by catechol 2,3-dioxygenase: GSN03_16700, GSN03_20740.
- Formate <=> CO2. Formate + NAD+ <=> H+ + CO2 + NADH (R00519, EC 1.17.1.9). Catalysed by formate dehydrogenase major subunit: GSN03_03235, GSN03_08305.
- L-Citrulline <=> L-Arginine. L-Arginine + H2O <=> L-Citrulline + Ammonia (R00552, EC 3.5.3.6). Catalysed by arginine deiminase: arcA (GSN03_02010).
- N(omega)-Hydroxyarginine <=> Nitric oxide. 2 N(omega)-Hydroxyarginine + Reduced flavodoxin + 2 Oxygen <=> 2 L-Citrulline + 2 Nitric oxide + Oxidized flavodoxin + 2 H2O (R11713, EC 1.14.14.47). Catalysed by nitric-oxide synthase, bacterial: GSN03_26080.
- 4-Guanidinobutanamide <=> 4-Guanidinobutanoate. 4-Guanidinobutanamide + H2O <=> 4-Guanidinobutanoate + Ammonia (R03180, EC 3.5.1.4). Catalysed by amidase: GSN03_09405, GSN03_13240.
- L-Arginine <=> D-Arginine (R00567, EC 5.1.1.10). Catalysed by amino-acid racemase: GSN03_10665, GSN03_22630.
- D-Arginine <=> 5-Guanidino-2-oxopentanoate. D-Arginine + 2-Oxo acid <=> 5-Guanidino-2-oxopentanoate + D-Amino acid (R02924, EC 2.6.1.21). Catalysed by D-alanine transaminase: dat, GSN03_24870.
- L-Arginine <=> N(omega)-Hydroxyarginine. 2 L-Arginine + 2 Reduced flavodoxin + 2 Oxygen <=> 2 N(omega)-Hydroxyarginine + 2 Oxidized flavodoxin + 2 H2O (R11712, EC 1.14.14.47). Catalysed by nitric-oxide synthase, bacterial: GSN03_26080.
- L-Citrulline <=> L-Arginine. 2 L-Arginine + 3 Reduced flavodoxin + 4 Oxygen <=> 2 L-Citrulline + 2 Nitric oxide + 3 Oxidized flavodoxin + 4 H2O (R11711, EC 1.14.14.47). Catalysed by nitric-oxide synthase, bacterial: GSN03_26080.
- Indole <=> L-Tryptophan. L-Serine + Indole <=> L-Tryptophan + H2O (R00674, EC 4.2.1.20). Catalysed by tryptophan synthase alpha chain: GSN03_06325; tryptophan synthase beta chain: trpB.
- Pyridoxamine phosphate <=> Pyridoxamine. ATP + Pyridoxamine <=> ADP + Pyridoxamine phosphate (R02493, EC 2.7.1.35). Catalysed by pyridoxine kinase: pdxK.
- D-Glucono-1,5-lactone <=> beta-D-Glucose. beta-D-Glucose + NAD+ <=> D-Glucono-1,5-lactone + NADH + H+ (R01520, EC 1.1.1.47). Catalysed by glucose 1-dehydrogenase: GSN03_22445.
- D-Glucono-1,5-lactone <=> beta-D-Glucose. beta-D-Glucose + NADP+ <=> D-Glucono-1,5-lactone + NADPH + H+ (R01521, EC 1.1.1.47). Catalysed by glucose 1-dehydrogenase: GSN03_22445.
- D-Gluconic acid <=> 6-Phospho-D-gluconate. ATP + D-Gluconic acid <=> ADP + 6-Phospho-D-gluconate (R01737, EC 2.7.1.12). Catalysed by gluconokinase: gntK (GSN03_10910), gntK (GSN03_16055).
- O-Phospho-L-serine <=> L-Cysteine. O-Phospho-L-serine + Hydrogen sulfide <=> L-Cysteine + Orthophosphate (R07274, EC 2.5.1.47). Catalysed by cysteine synthase: cysK.
- Thiamine <=> 5-(2-Hydroxyethyl)-4-methylthiazole + 4-Amino-5-hydroxymethyl-2-methylpyrimidine. Thiamine + H2O <=> 4-Amino-5-hydroxymethyl-2-methylpyrimidine + 5-(2-Hydroxyethyl)-4-methylthiazole + H+ (R02133, EC 3.5.99.2). Catalysed by thiaminase (transcriptional activator TenA): tenA (GSN03_04050), tenA (GSN03_13160).
- N-Formyl-4-amino-5-aminomethyl-2-methylpyrimidine <=> 4-Amino-5-aminomethyl-2-methylpyrimidine. N-Formyl-4-amino-5-aminomethyl-2-methylpyrimidine + H2O <=> 4-Amino-5-aminomethyl-2-methylpyrimidine + Formate (R11313, EC 3.5.1.-). Catalysed by formylaminopyrimidine deformylase: GSN03_02615.
- 4-Amino-5-aminomethyl-2-methylpyrimidine <=> 4-Amino-5-hydroxymethyl-2-methylpyrimidine. 4-Amino-5-aminomethyl-2-methylpyrimidine + H2O <=> 4-Amino-5-hydroxymethyl-2-methylpyrimidine + Ammonia (R09993, EC 3.5.99.2). Catalysed by thiaminase (transcriptional activator TenA): tenA.
- Tryptamine <=> Indole-3-acetaldehyde. Tryptamine + H2O + Oxygen <=> Indole-3-acetaldehyde + Ammonia + Hydrogen peroxide (R02173, EC 1.4.3.4). Catalysed by monoamine oxidase: GSN03_09425, GSN03_09860.
- Thymine <=> Thymidine. Thymidine + Orthophosphate <=> Thymine + 2-Deoxy-D-ribose 1-phosphate (R01570, EC 2.4.2.2). Catalysed by pyrimidine-nucleoside phosphorylase: GSN03_09245, GSN03_19380.
- Thymidine <=> dTMP. ATP + Thymidine <=> ADP + dTMP (R01567, EC 2.7.1.21). Catalysed by thymidine kinase: GSN03_25550.
- dTTP <=> dTMP. dTTP + H2O <=> dTMP + Diphosphate (R11323, EC 3.6.1.-). Catalysed by nucleoside triphosphate pyrophosphatase: GSN03_21200.
- Thymidine <=> dTMP. dTMP + H2O <=> Thymidine + Orthophosphate (R01569, EC 3.1.3.5). Catalysed by 5'-nucleotidase: GSN03_19455.
- 7,8-Diaminononanoate <=> 8-Amino-7-(carboxyamino)nonanoate. 7,8-Diaminononanoate + CO2 <=> 8-Amino-7-(carboxyamino)nonanoate (R12933, EC 6.3.3.3). Catalysed by dethiobiotin synthetase: bioD.
- 3-Hydroxypimeloyl-CoA <=> 3-Oxopimeloyl-CoA. 3-Hydroxypimeloyl-CoA + NAD+ <=> 3-Oxopimeloyl-CoA + NADH + H+ (R05305, EC 1.1.1.35). Catalysed by 3-hydroxyacyl-CoA dehydrogenase: GSN03_23945.
- 3-Oxopimeloyl-CoA <=> Glutaryl-CoA. 3-Oxopimeloyl-CoA + CoA <=> Glutaryl-CoA + Acetyl-CoA (R05586, EC 2.3.1.16). Catalysed by acetyl-CoA acyltransferase: GSN03_23940.
- Biotin <=> Biotinyl-5'-AMP. ATP + Biotin <=> Diphosphate + Biotinyl-5'-AMP (R01074, EC 6.3.4.15). Catalysed by BirA family transcriptional regulator, biotin operon repressor / biotin---[acetyl-CoA-carboxylase] ligase: GSN03_07790.
- Biotinyl-5'-AMP <=> Holo-[carboxylase]. Biotinyl-5'-AMP + Apo-[carboxylase] <=> AMP + Holo-[carboxylase] (R05145, EC 6.3.4.15). Catalysed by BirA family transcriptional regulator, biotin operon repressor / biotin---[acetyl-CoA-carboxylase] ligase: GSN03_07790.
- HCO3- <=> CO2. HCO3- + H+ <=> CO2 + H2O (R10092, EC 4.2.1.1). Catalysed by carbonic anhydrase: GSN03_22865, GSN03_24310; carbonic anhydrase: GSN03_22650.
- Starch <=> Dextrin. Starch <=> Dextrin + Maltose (R02112, EC 3.2.1.1, 3.2.1.133). Catalysed by alpha-amylase: amyS (GSN03_16515); cyclomaltodextrinase / maltogenic alpha-amylase / neopullulanase: GSN03_19005.
- Cyclomaltodextrin <=> Maltodextrin. Cyclomaltodextrin + H2O <=> Maltodextrin (R03122, EC 3.2.1.54). Catalysed by cyclomaltodextrinase / maltogenic alpha-amylase / neopullulanase: GSN03_19005.
- Maltodextrin <=> Maltose. Maltodextrin + H2O <=> Maltose (R11262, EC 3.2.1.1, 3.2.1.133). Catalysed by alpha-amylase: amyS; cyclomaltodextrinase / maltogenic alpha-amylase / neopullulanase: GSN03_19005.
- Maltose <=> D-Glucose. Maltose + H2O <=> 2 D-Glucose (R00028, EC 3.2.1.20). Catalysed by alpha-glucosidase: GSN03_02045.
- S-Adenosyl-L-homocysteine <=> S-Inosyl-L-homocysteine. S-Adenosyl-L-homocysteine + H2O <=> S-Inosyl-L-homocysteine + Ammonia (R00193, EC 3.5.4.28). Catalysed by 5-methylthioadenosine/S-adenosylhomocysteine deaminase: GSN03_09070.
- Tetrahydrobiopterin <=> 4a-Hydroxytetrahydrobiopterin. L-Phenylalanine + Tetrahydrobiopterin + Oxygen <=> L-Tyrosine + 4a-Hydroxytetrahydrobiopterin (R07211, EC 1.14.16.1). Catalysed by phenylalanine-4-hydroxylase: GSN03_20730.
- 4a-Hydroxytetrahydrobiopterin <=> Dihydrobiopterin. 4a-Hydroxytetrahydrobiopterin <=> Dihydrobiopterin + H2O (R04734, EC 4.2.1.96). Catalysed by 4a-hydroxytetrahydrobiopterin dehydratase: GSN03_20735.
- Tetrahydrobiopterin <=> 7,8-Dihydrobiopterin. Tetrahydrobiopterin + NADP+ <=> 7,8-Dihydrobiopterin + NADPH + H+ (R11765, EC 1.5.1.3). Catalysed by dihydrofolate reductase: dfrA.
- Naringenin <=> Naringenin 7-O-beta-D-glucoside. Naringenin 7-O-beta-D-glucoside + H2O <=> Naringenin + beta-D-Glucose (R13081, EC 3.2.1.21). Catalysed by beta-glucosidase: GSN03_14415.
- Tyramine <=> 4-Hydroxyphenylacetaldehyde. Tyramine + H2O + Oxygen <=> 4-Hydroxyphenylacetaldehyde + Ammonia + Hydrogen peroxide (R02382, EC 1.4.3.4). Catalysed by monoamine oxidase: GSN03_09425, GSN03_09860.
- (2S)-3-Sulfolactaldehyde <=> (S)-3-Sulfolactate. (2S)-3-Sulfolactaldehyde + NAD+ + H2O <=> (S)-3-Sulfolactate + NADH + H+ (R11677, EC 1.2.1.97). Catalysed by 3-sulfolactaldehyde dehydrogenase: GSN03_10985.
- (S)-4-Hydroxymandelonitrile <=> Dhurrin. Dhurrin + H2O <=> (S)-4-Hydroxymandelonitrile + beta-D-Glucose (R10035, EC 3.2.1.21). Catalysed by beta-glucosidase: GSN03_14415.
- N-Acylsphingosine <=> Sphingomyelin. Sphingomyelin + H2O <=> N-Acylsphingosine + Choline phosphate (R02541, EC 3.1.4.12). Catalysed by sphingomyelin phosphodiesterase: sph (GSN03_03680).
- Reduced FMN <=> FMN. Reduced FMN + NADP+ <=> FMN + NADPH + H+ (R05706, EC 1.5.1.38). Catalysed by FMN reductase (NADPH): nfsA (GSN03_08190).
- Molybdoenzyme molybdenum cofactor <=> Guanylyl molybdenum cofactor. Molybdoenzyme molybdenum cofactor + GTP <=> Guanylyl molybdenum cofactor + Diphosphate (R11581, EC 2.7.7.77). Catalysed by molybdenum cofactor guanylyltransferase: GSN03_22665.
- Dopamine <=> 3,4-Dihydroxyphenylacetaldehyde. Dopamine + H2O + Oxygen <=> 3,4-Dihydroxyphenylacetaldehyde + Ammonia + Hydrogen peroxide (R04300, EC 1.4.3.4). Catalysed by monoamine oxidase: GSN03_09425, GSN03_09860.
- 3-Methoxytyramine <=> 3-Methoxy-4-hydroxyphenylacetaldehyde. 3-Methoxytyramine + H2O + Oxygen <=> 3-Methoxy-4-hydroxyphenylacetaldehyde + Hydrogen peroxide + Ammonia (R04890, EC 1.4.3.4). Catalysed by monoamine oxidase: GSN03_09425, GSN03_09860.
- 5-Oxoproline <=> L-Glutamate. ATP + 5-Oxoproline + 2 H2O <=> ADP + Orthophosphate + L-Glutamate (R00251, EC 3.5.2.9). Catalysed by 5-oxoprolinase (ATP-hydrolysing) subunit A: pxpA (GSN03_14950).
- Propanoate <=> Propanoyl-CoA. ATP + Propanoate + CoA <=> AMP + Diphosphate + Propanoyl-CoA (R00925, EC 6.2.1.1). Catalysed by acetyl-CoA synthetase: GSN03_12380, GSN03_22085, acsA.
- Propanoate <=> Propanoyl phosphate. ATP + Propanoate <=> ADP + Propanoyl phosphate (R01353, EC 2.7.2.1). Catalysed by acetate kinase: ackA.
- D-Tagatose 6-phosphate <=> D-Tagatose 1,6-bisphosphate. D-Tagatose 6-phosphate + ATP <=> D-Tagatose 1,6-bisphosphate + ADP (R03236, EC 2.7.1.11). Catalysed by 6-phosphofructokinase 1: pfkA.
- D-Tagatose 6-phosphate <=> D-Tagatose 1,6-bisphosphate. CTP + D-Tagatose 6-phosphate <=> CDP + D-Tagatose 1,6-bisphosphate (R03237, EC 2.7.1.11). Catalysed by 6-phosphofructokinase 1: pfkA.
- D-Tagatose 6-phosphate <=> D-Tagatose 1,6-bisphosphate. UTP + D-Tagatose 6-phosphate <=> UDP + D-Tagatose 1,6-bisphosphate (R03238, EC 2.7.1.11). Catalysed by 6-phosphofructokinase 1: pfkA.
- D-Tagatose 6-phosphate <=> D-Tagatose 1,6-bisphosphate. ITP + D-Tagatose 6-phosphate <=> IDP + D-Tagatose 1,6-bisphosphate (R03239, EC 2.7.1.11). Catalysed by 6-phosphofructokinase 1: pfkA.
- myo-Inositol 4-phosphate <=> myo-Inositol. myo-Inositol 4-phosphate + H2O <=> myo-Inositol + Orthophosphate (R01186, EC 3.1.3.25). Catalysed by myo-inositol-1(or 4)-monophosphatase: GSN03_18720.
- Agmatine <=> N-Carbamoylputrescine. Agmatine + H2O <=> N-Carbamoylputrescine + Ammonia (R01416, EC 3.5.3.12). Catalysed by agmatine deiminase: GSN03_16530, GSN03_16560.
- 4-Aminobutyraldehyde <=> 4-Aminobutanoate. 4-Aminobutyraldehyde + NADP+ + H2O <=> 4-Aminobutanoate + NADPH + H+ (R01986, EC 1.2.1.3). Catalysed by aldehyde dehydrogenase (NAD+): GSN03_06520, GSN03_13660, dhaS, GSN03_27000.
- 4-Aminobutyraldehyde <=> 4-Aminobutanoate. 4-Aminobutyraldehyde + NAD+ + H2O <=> 4-Aminobutanoate + NADH + H+ (R02549, EC 1.2.1.3). Catalysed by aldehyde dehydrogenase (NAD+): GSN03_06520, GSN03_13660, dhaS, GSN03_27000.
- Putrescine <=> N-Acetylputrescine. Acetyl-CoA + Putrescine <=> CoA + N-Acetylputrescine (R01154, EC 2.3.1.57). Catalysed by diamine N-acetyltransferase: GSN03_09880, GSN03_12910, speG (GSN03_24265).
- Putrescine <=> 4-Aminobutyraldehyde. Putrescine + 2-Oxoglutarate <=> 4-Aminobutyraldehyde + L-Glutamate (R01155, EC 2.6.1.82). Catalysed by putrescine aminotransferase: GSN03_06885.
- 5-Hydroxy-N-formylkynurenine <=> 5-Hydroxykynurenine. 5-Hydroxy-N-formylkynurenine + H2O <=> 5-Hydroxykynurenine + Formate (R04911, EC 3.5.1.9). Catalysed by arylformamidase: kynB.
- L-Noradrenaline <=> 3,4-Dihydroxymandelaldehyde. L-Noradrenaline + H2O + Oxygen <=> 3,4-Dihydroxymandelaldehyde + Ammonia + Hydrogen peroxide (R02532, EC 1.4.3.4). Catalysed by monoamine oxidase: GSN03_09425, GSN03_09860.
- 3,4-Dihydroxymandelaldehyde <=> L-Adrenaline. L-Adrenaline + H2O + Oxygen <=> 3,4-Dihydroxymandelaldehyde + Methylamine + Hydrogen peroxide (R02919, EC 1.4.3.4). Catalysed by monoamine oxidase: GSN03_09425, GSN03_09860.
- L-Metanephrine <=> 3-Methoxy-4-hydroxyphenylglycolaldehyde. L-Metanephrine + H2O + Oxygen <=> 3-Methoxy-4-hydroxyphenylglycolaldehyde + Hydrogen peroxide + Methylamine (R04894, EC 1.4.3.4). Catalysed by monoamine oxidase: GSN03_09425, GSN03_09860.
- 3,4-Dihydroxymandelaldehyde <=> 3,4-Dihydroxyphenylethyleneglycol. 3,4-Dihydroxyphenylethyleneglycol + NAD+ <=> 3,4-Dihydroxymandelaldehyde + NADH + H+ (R04880, EC 1.1.1.1). Catalysed by alcohol dehydrogenase: GSN03_10660, GSN03_12575, GSN03_16625; acetaldehyde dehydrogenase / alcohol dehydrogenase: adhE; alcohol dehydrogenase, propanol-preferring: adhP.
- L-Normetanephrine <=> 3-Methoxy-4-hydroxyphenylglycolaldehyde. L-Normetanephrine + H2O + Oxygen <=> 3-Methoxy-4-hydroxyphenylglycolaldehyde + Ammonia + Hydrogen peroxide (R04893, EC 1.4.3.4). Catalysed by monoamine oxidase: GSN03_09425, GSN03_09860.
- L-Glutamate 5-semialdehyde <=> L-Glutamate. L-Glutamate 5-semialdehyde + NAD+ + H2O <=> L-Glutamate + NADH + H+ (R00245, EC 1.2.1.88). Catalysed by 1-pyrroline-5-carboxylate dehydrogenase: pruA.
- 3'-Phosphoadenylyl sulfate <=> Adenylyl sulfate. 3'-Phosphoadenylyl sulfate + H2O <=> Adenylyl sulfate + Orthophosphate (R00508, EC 3.1.3.7). Catalysed by bifunctional oligoribonuclease and PAP phosphatase NrnA: GSN03_21895.
- sn-Glycerol 3-phosphate <=> Glycerone phosphate. sn-Glycerol 3-phosphate + NAD+ <=> Glycerone phosphate + NADH + H+ (R00842, EC 1.1.1.94). Catalysed by glycerol-3-phosphate dehydrogenase (NAD(P)+): gpsA (GSN03_07625).
- sn-Glycerol 3-phosphate <=> Glycerone phosphate. sn-Glycerol 3-phosphate + NADP+ <=> Glycerone phosphate + NADPH + H+ (R00844, EC 1.1.1.94). Catalysed by glycerol-3-phosphate dehydrogenase (NAD(P)+): gpsA.
- sn-Glycerol 3-phosphate <=> Glycerol. ATP + Glycerol <=> ADP + sn-Glycerol 3-phosphate (R00847, EC 2.7.1.30). Catalysed by glycerol kinase: glpK (GSN03_05430).
- sn-Glycerol 3-phosphate <=> Glycerone phosphate. sn-Glycerol 3-phosphate + FAD <=> Glycerone phosphate + FADH2 (R00848, EC 1.1.5.3). Catalysed by glycerol-3-phosphate dehydrogenase: glpD (GSN03_05435).
- sn-Glycerol 3-phosphate <=> 1-Acyl-sn-glycerol 3-phosphate. Acyl phosphate + sn-Glycerol 3-phosphate <=> 1-Acyl-sn-glycerol 3-phosphate + Orthophosphate (R12241, EC 2.3.1.275). Catalysed by acyl phosphate:glycerol-3-phosphate acyltransferase: plsY (GSN03_16975).
- 1,2-Diacyl-sn-glycerol <=> Phosphatidate. ATP + 1,2-Diacyl-sn-glycerol <=> ADP + Phosphatidate (R02240, EC 2.7.1.107). Catalysed by diacylglycerol kinase (ATP): GSN03_01765.
- 1,2-Diacyl-sn-glycerol <=> 3-D-Glucosyl-1,2-diacylglycerol. UDP-glucose + 1,2-Diacyl-sn-glycerol <=> UDP + 3-D-Glucosyl-1,2-diacylglycerol (R02689, EC 2.4.1.315). Catalysed by processive 1,2-diacylglycerol beta-glucosyltransferase: GSN03_02690.
- 3-D-Glucosyl-1,2-diacylglycerol <=> Diglucosyldiacylglycerol. 3-D-Glucosyl-1,2-diacylglycerol + UDP-glucose <=> Diglucosyldiacylglycerol + UDP (R04377, EC 2.4.1.315). Catalysed by processive 1,2-diacylglycerol beta-glucosyltransferase: GSN03_02690.
- Diglucosyldiacylglycerol <=> Glycerophosphoglycoglycerolipid. Phosphatidylglycerol + Diglucosyldiacylglycerol <=> 1,2-Diacyl-sn-glycerol + Glycerophosphoglycoglycerolipid (R05081, EC 2.7.8.20). Catalysed by lipoteichoic acid synthase: GSN03_07195, GSN03_14200, GSN03_17740, GSN03_24865.
- alpha-Kojibiosyldiacylglycerol <=> Glycerophosphoglycoglycerolipid. Phosphatidylglycerol + alpha-Kojibiosyldiacylglycerol <=> 1,2-Diacyl-sn-glycerol + Glycerophosphoglycoglycerolipid (R10849, EC 2.7.8.20). Catalysed by lipoteichoic acid synthase: GSN03_07195, GSN03_14200, GSN03_17740, GSN03_24865.
- N-Acetyl-D-glucosamine 6-phosphate <=> D-Glucosamine 6-phosphate. N-Acetyl-D-glucosamine 6-phosphate + H2O <=> D-Glucosamine 6-phosphate + Acetate (R02059, EC 3.5.1.25). Catalysed by N-acetylglucosamine-6-phosphate deacetylase: nagA (GSN03_19220).
- N-Acetyl-D-glucosamine 6-phosphate <=> N-Acetylmuramic acid 6-phosphate. (R)-Lactate + N-Acetyl-D-glucosamine 6-phosphate <=> N-Acetylmuramic acid 6-phosphate + H2O (R08555, EC 4.2.1.126). Catalysed by N-acetylmuramic acid 6-phosphate etherase: murQ (GSN03_04585).
- 3-(Methylthio)propanoate <=> 1,2-Dihydroxy-5-(methylthio)pent-1-en-3-one. 1,2-Dihydroxy-5-(methylthio)pent-1-en-3-one + Oxygen <=> 3-(Methylthio)propanoate + Formate + CO (R07363, EC 1.13.11.53). Catalysed by 1,2-dihydroxy-3-keto-5-methylthiopentene dioxygenase: GSN03_19140.
- CDP-diacylglycerol <=> Phosphatidylglycerophosphate. CDP-diacylglycerol + sn-Glycerol 3-phosphate <=> CMP + Phosphatidylglycerophosphate (R01801, EC 2.7.8.5). Catalysed by CDP-diacylglycerol---glycerol-3-phosphate 3-phosphatidyltransferase: pgsA (GSN03_17845).
- Phosphatidylglycerophosphate <=> Phosphatidylglycerol. Phosphatidylglycerophosphate + H2O <=> Phosphatidylglycerol + Orthophosphate (R02029, EC 3.1.3.27). Catalysed by phosphatidylglycerophosphatase: GSN03_20650.
- Cardiolipin <=> Phosphatidylglycerol. 2 Phosphatidylglycerol <=> Cardiolipin + Glycerol (R07390, EC 2.7.8.-). Catalysed by cardiolipin synthase A/B: GSN03_03415, GSN03_06120, cls (GSN03_08755), cls (GSN03_09985), cls (GSN03_25630).
- D-Glucose 6-phosphate <=> D-Glucose. ATP + D-Glucose <=> ADP + D-Glucose 6-phosphate (R00299, EC 2.7.1.2). Catalysed by glucokinase: glcK.
- D-Glucose 6-phosphate <=> D-Fructose 6-phosphate (R00771, EC 5.3.1.9). Catalysed by glucose-6-phosphate isomerase: GSN03_23405.
- D-Ornithine <=> 5-Amino-2-oxopentanoic acid. D-Ornithine + 2-Oxo acid <=> 5-Amino-2-oxopentanoic acid + D-Amino acid (R02459, EC 2.6.1.21). Catalysed by D-alanine transaminase: dat, GSN03_24870.
- Cys-Gly <=> Glycine + L-Cysteine. Cys-Gly + H2O <=> L-Cysteine + Glycine (R00899, EC 3.4.11.1, 3.4.13.-). Catalysed by leucyl aminopeptidase: pepA (GSN03_23515); dipeptidase D: pepD (GSN03_12140).
- R-S-Cysteinylglycine <=> S-Substituted L-cysteine. R-S-Cysteinylglycine + H2O <=> S-Substituted L-cysteine + Glycine (R04951, EC 3.4.11.1, 3.4.13.-). Catalysed by leucyl aminopeptidase: pepA; dipeptidase D: pepD.
- Glutathione disulfide <=> Glutathione. Hydrogen peroxide + 2 Glutathione <=> Glutathione disulfide + 2 H2O (R00274, EC 1.11.1.9). Catalysed by glutathione peroxidase: bsaA (GSN03_10365).
- L-Fuculose 1-phosphate <=> Glycerone phosphate. L-Fuculose 1-phosphate <=> Glycerone phosphate + (S)-Lactaldehyde (R02262, EC 4.1.2.17). Catalysed by L-fuculose-phosphate aldolase: GSN03_01895.
- Nitroalkane <=> Nitrite. Ethylnitronate + Oxygen + Reduced FMN <=> Acetaldehyde + Nitrite + FMN + H2O (R00025, EC 1.13.12.16). Catalysed by nitronate monooxygenase: GSN03_06950.

This pathway is Metabolic pathways - Bacillus nitratireducens.
KEGG pathway bnt01100
